One subsystem of Gut microbiome atlas model msp_0037, a genome-scale metabolic model of Bacteroides salyersiae (metagenomic species pangenome msp_0037): 13 reactions.
The model file names no subsystems; reactions are grouped by the subsystem or pathway that their identifiers have in BiGG, VMH, KEGG or MetaCyc, so a group may be only a fragment of its pathway.

1. Propinol adenylate:CoA ligase (AMP-forming), EC 6.2.1.1, 6.2.1.17
   CoA + Propionyladenylate → AMP + Propionyl-CoA  (cytosol)

2. acetyl-CoA:phosphate acetyltransferase, EC 2.3.1.8
   Phosphate + H+ + Propionyl-CoA ⇌ CoA + Propionyl phosphate  (cytosol)

3. ATP:acetate phosphotransferase, EC 2.7.2.1, 2.7.2.15
   ADP + Propionyl phosphate → ATP + H+ + Propionate  (cytosol)

4. Acetyl-CoA:propanoate CoA-transferase, EC 2.8.3.1
   Propionate + Lactoyl-CoA ⇌ Propionyl-CoA + L-Lactate  (cytosol)

5. Propanoyl-CoA:(acceptor) 2,3-oxidoreductase, EC 1.3.99.3
   Propionyl-CoA + Electron-transferring flavoprotein ⇌ Acrylyl-CoA + Reduced electron-transferring flavoprotein  (cytosol)

6. 2-Hydroxybutyrate:NAD+ oxidoreductase, EC 1.1.1.27
   NADH + H+ + 2-Oxobutyrate → NAD + 2-Hydroxybutyrate  (cytosol)

7. Glycerone-phosphate phospho-lyase, EC 4.2.3.3
   Glycerone-phosphate → Phosphate + H+ + 2-Oxopropanal  (cytosol)

8. aldose reductase (methylglyoxal), EC 1.1.1.-
   NADPH + H+ + 2-Oxopropanal → NADP + Acetol  (cytosol)

9. Propanoate:CoA ligase (AMP-forming), EC 6.2.1.1, 6.2.1.17
   PPi + Propionyladenylate → ATP + H+ + Propionate  (cytosol)

10. Acetoacetyl-CoA:acetate CoA-transferase, EC 2.8.3.8
   Acetate + Acetoacetyl-CoA ⇌ Acetyl-CoA + Acetoacetate  (cytosol)

11. Propane-1,2-diol:NAD+ oxidoreductase, EC 1.1.1.77
   NADH + H+ + L-Lactaldehyde → NAD + 1,2-Propanediol  (cytosol)

12. Propane-1,3-diol:NAD+ 1-oxidoreductase, EC 1.1.1.202
   NADH + H+ + Propanal → NAD + Optal  (cytosol)

13. Acetyl-CoA:formate C-acetyltransferase, EC 2.3.1.54
   CoA + 2-Oxobutyrate → Formate + Propionyl-CoA  (cytosol)

Subsystem: Propanoate metabolism